R_intestinalis_L182 (cumbof/muODE): Reactions with no subsystem (part 2 of 2)
Organism: an organism or community that the file does not name
368 reactions and 98 genes.

reaction | equation | compartment | EC | gene rule | PMID
L-alanine transport via ABC system (periplasm) | H2O [cytosol] + ATP [cytosol] + L-Alanine [extracellular space] -> Phosphate [cytosol] + H+ [cytosol] + ADP [cytosol] + L-Alanine [cytosol] | several | 3.6.3.22 | LR027880_1_199 or LR027880_1_3012 or LR027880_1_3227 or LR027880_1_676 | -
Chloride/proton antiport | H+ [cytosol] + 2 Cl- [extracellular space] <-> H+ [extracellular space] + 2 Cl- [cytosol] | several | - | - | -
Cyanate transport via proton symport (periplasm) | H+ [extracellular space] + Cyanate [extracellular space] <-> H+ [cytosol] + Cyanate [cytosol] | several | - | LR027880_1_3946 | -
D-lactate transport via proton symport (periplasm) | H+ [extracellular space] + D-Lactate [extracellular space] <-> H+ [cytosol] + D-Lactate [cytosol] | several | - | LR027880_1_1465 | -
transport of d-lactate [extraorganism-cytosol](secondary symport) | H+ [extracellular space] + D-Lactate [periplasm] <-> H+ [cytosol] + D-Lactate [cytosol] | several | - | LR027880_1_1465 | -
LDH-Etf complex (electron bifurcating) | 2 NAD + 2 Reducedferredoxin + D-Lactate -> Pyruvate + 2 NADH + 2 Oxidizedferredoxin | cytosol | 1.1.1.436 | - | -
methylene tetrahydrofolate reductase (bifurcating) | 2 NAD + 5-Methyltetrahydrofolate + 2 Reducedferredoxin <-> 2 NADH + 5-10-Methylenetetrahydrofolate + 2 Oxidizedferredoxin | cytosol | - | - | -
5,10-Methylenetetrahydrofolate:dUMP C-methyltransferase | 5-10-Methylenetetrahydrofolate + dUMP -> Dihydrofolate + dTMP | cytosol | 2.1.1.45 | - | -
ATP:dTMP phosphotransferase | H+ + ATP + dTMP <-> ADP + dTDP | cytosol | 2.7.4.13, 2.7.4.12 | - | -
Thymidylate 5'-phosphohydrolase | H2O + dTMP -> Phosphate + Thymidine | cytosol | 3.1.3.5 | - | -
Fructose transport via PEP:Pyr PTS (f6p generating) (periplasm) | Phosphoenolpyruvate [cytosol] + D-Fructose [extracellular space] -> Pyruvate [cytosol] + D-fructose-6-phosphate [cytosol] | several | - | LR027880_1_2654 or LR027880_1_3849 or LR027880_1_3851 | -
D-fructose-6-phosphate D-erythrose-4-phosphate-lyase (adding phosphate; acetyl-phosphate-forming) | Phosphate + D-fructose-6-phosphate -> H2O + Acetylphosphate + D-Erythrose4-phosphate | cytosol | 4.1.2.22 | - | -
D-galactonate transport via proton symport (periplasm) | H+ [extracellular space] + D-Galactonate [extracellular space] <-> H+ [cytosol] + D-Galactonate [cytosol] | several | - | LR027880_1_2369 or LR027880_1_3279 | -
Mercury (Hg+2) ABC transporter (periplasm) | H2O [cytosol] + ATP [cytosol] + Hg2+ [cytosol] -> Phosphate [cytosol] + H+ [cytosol] + ADP [cytosol] + Hg2+ [extracellular space] | several | - | LR027880_1_176 or LR027880_1_2300 | -
L-idonate transport via proton symport, reversible (periplasm) | H+ [extracellular space] + L-Idonate [extracellular space] <-> H+ [cytosol] + L-Idonate [cytosol] | several | 3.6.3.- | LR027880_1_3683 | -
K(+)-importing ATPase | H2O [cytosol] + ATP [cytosol] + K+ [extracellular space] -> Phosphate [cytosol] + H+ [cytosol] + ADP [cytosol] + K+ [cytosol] | several | 3.6.3.10, 3.6.3.12, 7.2.2.d | LR027880_1_3365 | -
maltotetraose transport via ABC system (periplasm) | H2O [cytosol] + ATP [cytosol] + Maltotetraose [extracellular space] -> Phosphate [cytosol] + H+ [cytosol] + ADP [cytosol] + Maltotetraose [cytosol] | several | 3.6.3.18, 7.5.2.1 | LR027880_1_1161 or LR027880_1_1162 or LR027880_1_1713 or LR027880_1_2963 or LR027880_1_323 or LR027880_1_540 or LR027880_1_541 | -
Mg2+-importing ATPase | H2O [cytosol] + ATP [cytosol] + Mg [extracellular space] -> Phosphate [cytosol] + H+ [cytosol] + ADP [cytosol] + Mg [cytosol] | several | 3.6.3.2, 7.2.2.m | LR027880_1_3365 | -
maltose transport in via proton symport | Maltose [extracellular space] + H+ [extracellular space] <-> H+ [cytosol] + Maltose [cytosol] | several | - | LR027880_1_1161 or LR027880_1_1553 or LR027880_1_1713 or LR027880_1_2963 or LR027880_1_3373 | -
Lead (Pb+2) ABC transporter | H2O [cytosol] + ATP [cytosol] + Pb [cytosol] -> Phosphate [cytosol] + H+ [cytosol] + ADP [cytosol] + Pb [extracellular space] | several | - | LR027880_1_176 or LR027880_1_2298 or LR027880_1_2300 | -
H+/K+ gastric/non-gastric P-ATPase and ABC ATPase | H2O [cytosol] + ATP [cytosol] + K+ [extracellular space] -> Phosphate [cytosol] + ADP [cytosol] + H+ [extracellular space] + K+ [cytosol] | several | - | LR027880_1_3365 | -
Na+/K+-exchanging ATPase | H2O [cytosol] + ATP [cytosol] + Na+ [cytosol] + K+ [extracellular space] -> Phosphate [cytosol] + H+ [cytosol] + ADP [cytosol] + Na+ [extracellular space] + K+ [cytosol] | several | - | LR027880_1_3365 | -
potassium sodium antiporter | Na+ [extracellular space] + K+ [cytosol] <-> Na+ [cytosol] + K+ [extracellular space] | several | - | LR027880_1_3220 or LR027880_1_3548 | -
L-arabinose transport via ABC system | H2O [cytosol] + ATP [cytosol] + D-Arabinose [extracellular space] -> Phosphate [cytosol] + H+ [cytosol] + ADP [cytosol] + D-Arabinose [cytosol] | several | - | LR027880_1_1038 or LR027880_1_2946 or LR027880_1_2948 or LR027880_1_2949 or LR027880_1_2963 or LR027880_1_2993 or LR027880_1_3293 or LR027880_1_3294 or LR027880_1_3373 | -
ATP phosphohydrolase (polar-amino-acid-importing) | H2O [cytosol] + ATP [cytosol] + Glycine [extracellular space] -> Phosphate [cytosol] + H+ [cytosol] + ADP [cytosol] + Glycine [cytosol] | several | 3.6.3.21 | - | -
ATP phosphohydrolase (polar-amino-acid-importing) | H2O [cytosol] + ATP [cytosol] + L-Serine [extracellular space] -> Phosphate [cytosol] + H+ [cytosol] + ADP [cytosol] + L-Serine [cytosol] | several | 3.6.3.21 | LR027880_1_199 or LR027880_1_3012 or LR027880_1_3227 | -
rxn11140 | H2O [cytosol] + ATP [cytosol] + Maltodextrin [extracellular space] -> Phosphate [cytosol] + H+ [cytosol] + ADP [cytosol] + Maltodextrin [cytosol] | several | - | LR027880_1_1713 or LR027880_1_2963 or LR027880_1_3373 | -
transport of lactate [extraorganism-cytosol](secondary symport) | H+ [extracellular space] + L-Lactate [periplasm] <-> H+ [cytosol] + L-Lactate [cytosol] | several | - | LR027880_1_1465 | -
L-lactate reversible transport via proton symport | H+ [extracellular space] + L-Lactate [extracellular space] <-> H+ [cytosol] + L-Lactate [cytosol] | several | - | LR027880_1_1465 | -
L-lactate transport out via proton antiport | L-Lactate [cytosol] + H+ [extracellular space] -> H+ [cytosol] + L-Lactate [extracellular space] | several | - | LR027880_1_1465 | -
transport of fumarate [extraorganism-cytosol](secondary symport) | H+ [extracellular space] + Fumarate [periplasm] <-> H+ [cytosol] + Fumarate [cytosol] | several | - | LR027880_1_2369 or LR027880_1_348 | -
Transport of dicarboxylates, extracellular | 2 H+ [extracellular space] + Fumarate [extracellular space] <-> 2 H+ [cytosol] + Fumarate [cytosol] | several | 2.A.56.-.- | LR027880_1_2369 or LR027880_1_348 | -
FUMt3 | Fumarate [cytosol] + H+ [extracellular space] -> H+ [cytosol] + Fumarate [extracellular space] | several | - | LR027880_1_2369 or LR027880_1_348 | -
fumarate reductase | Fumarate + 2-Demethylmenaquinol 8 -> Succinate + 2-Demethylmenaquinone 8 | cytosol | 1.3.5.1 | - | -
transport of l-tyrosine [extraorganism-cytosol](secondary symport) | H+ [extracellular space] + L-Tyrosine [periplasm] <-> H+ [cytosol] + L-Tyrosine [cytosol] | several | - | LR027880_1_1465 or LR027880_1_2814 | -
TYRt6 | H+ [extracellular space] + L-Tyrosine [extracellular space] <-> H+ [cytosol] + L-Tyrosine [cytosol] | several | 2.A.3.1.- | LR027880_1_1465 or LR027880_1_2814 | -
L-tyrosine transport in via proton antiport (vacuolar) | L-Tyrosine [cytosol] + H+ [extracellular space] -> H+ [cytosol] + L-Tyrosine [extracellular space] | several | - | LR027880_1_1465 or LR027880_1_2814 | -
Taurine transport via proton symport | Taurine [extracellular space] + H+ [extracellular space] <-> H+ [cytosol] + Taurine [cytosol] | several | - | LR027880_1_2369 or LR027880_1_3279 | -
Itaconate transport via proton symport | 2 H+ [extracellular space] + Itaconate [extracellular space] <-> 2 H+ [cytosol] + Itaconate [cytosol] | several | - | LR027880_1_2369 or LR027880_1_3279 | -
NADH-Ubiquinone Oxidoreductase (Na+ translocating) | H+ [cytosol] + NADH [cytosol] + 2 Na+ [cytosol] + Ubiquinone-8 [cytosol] -> NAD [cytosol] + 2 Na+ [extracellular space] + Ubiquinol-8 [cytosol] | several | - | LR027880_1_144 or LR027880_1_1465 or LR027880_1_1538 or LR027880_1_174 or LR027880_1_2334 or LR027880_1_2369 or LR027880_1_3220 or LR027880_1_3279 or LR027880_1_344 or LR027880_1_3548 or LR027880_1_667 | -
4-Aminobutyrate transport via ABC system | H2O [cytosol] + ATP [cytosol] + GABA [extracellular space] -> Phosphate [cytosol] + H+ [cytosol] + ADP [cytosol] + GABA [cytosol] | several | - | LR027880_1_1713 or LR027880_1_2963 | -
Proline-specific permease | H+ [extracellular space] + GABA [extracellular space] <-> H+ [cytosol] + GABA [cytosol] | several | - | - | -
D-mannose transport via ABC system | H2O [cytosol] + ATP [cytosol] + D-Mannose [extracellular space] -> Phosphate [cytosol] + H+ [cytosol] + ADP [cytosol] + D-Mannose [cytosol] | several | - | LR027880_1_2963 or LR027880_1_3231 or LR027880_1_3373 | -
D-mannitol transport via ABC system | H2O [cytosol] + ATP [cytosol] + D-Mannitol [extracellular space] -> Phosphate [cytosol] + H+ [cytosol] + ADP [cytosol] + D-Mannitol [cytosol] | several | - | LR027880_1_1713 or LR027880_1_2963 | -
Deoxycholate transporter | H+ [cytosol] + Deoxycholate [cytosol] <-> H+ [extracellular space] + Deoxycholate [extracellular space] | several | - | LR027880_1_821 | -
folate ABC transporter | H2O [cytosol] + ATP [cytosol] + Folate [extracellular space] -> Phosphate [cytosol] + H+ [cytosol] + ADP [cytosol] + Folate [cytosol] | several | - | LR027880_1_3344 or LR027880_1_3345 | -
H2Ot5 | H2O [extracellular space] <-> H2O [cytosol] | several | - | - | -
CO2 transporter via diffusion | CO2 [extracellular space] <-> CO2 [cytosol] | several | - | - | -
O2 transport via diffusion | O2 [extracellular space] <-> O2 [cytosol] | several | - | - | -
5-Methylthio-D-ribose transport in/out via proton symport | H+ [extracellular space] + 5-Methylthio-D-ribose [extracellular space] <-> H+ [cytosol] + 5-Methylthio-D-ribose [cytosol] | several | - | - | -
acetate reversible transport via proton symport | H+ [extracellular space] + Acetate [extracellular space] <-> H+ [cytosol] + Acetate [cytosol] | several | 2.A.1.13.- | - | -
propionate transp or t in via proton symp or t | H+ [extracellular space] + Propionate [extracellular space] <-> H+ [cytosol] + Propionate [cytosol] | several | 2.A.20.-.- | - | -
Urea transport via facilitate diffusion | Urea [extracellular space] <-> Urea [cytosol] | several | - | - | -
(R)-Propane-1,2-diol transport via diffusion (extracellular to periplasm) | (R)-1,2-Propanediol [cytosol] <-> (R)-1,2-Propanediol [extracellular space] | several | - | - | -
(S)-Propane-1,2-diol transport via diffusion (extracellular to periplasm) | 1,2-Propanediol [cytosol] <-> 1,2-Propanediol [extracellular space] | several | - | - | -
Cyanide transport via diffusion (extracellular to periplasm) | HCN [cytosol] <-> HCN [extracellular space] | several | - | - | -
Dimethyl sulfoxide transport via diffusion (extracellular to periplasm) | DMSO [cytosol] <-> DMSO [extracellular space] | several | - | - | -
Dimethyl sulfide transport via diffusion (extracellular to periplasm) | Methyl sulfide [cytosol] <-> Methyl sulfide [extracellular space] | several | - | - | -
ethanol transport via diffusion (extracellular to periplasm) | Ethanol [cytosol] <-> Ethanol [extracellular space] | several | - | - | -
Glyceraldehyde transport via diffusion (extracellular to periplasm) | D-Glyceraldehyde [cytosol] <-> D-Glyceraldehyde [extracellular space] | several | - | - | -
hydrogen peroxide transport via diffusion (external) | H2O2 [cytosol] <-> H2O2 [extracellular space] | several | - | - | -
h2s transport (periplasm) | H+ [cytosol] + H2S [cytosol] <-> H+ [extracellular space] + H2S [extracellular space] | several | - | - | -
hydrogen transport via diffusion (extracellular to periplasm) | H2 [cytosol] <-> H2 [extracellular space] | several | - | - | -
Indole transport via diffusion (extracellular to periplasm) | indol [cytosol] <-> indol [extracellular space] | several | - | - | -
molybdate transport via diffusion (extracellular to periplasm) | Molybdate [cytosol] <-> Molybdate [extracellular space] | several | - | - | -
nitrious oxide transport via diffusion (extracellular to periplasm) | Nitrous oxide [cytosol] <-> Nitrous oxide [extracellular space] | several | - | - | -
nitric oxide transport via diffusion (extracellular to periplasm) | NO [cytosol] <-> NO [extracellular space] | several | - | - | -
propanal transport via diffusion (extracellular to periplasm) | Propanal [cytosol] <-> Propanal [extracellular space] | several | - | - | -
Trimethylamine N-oxide transport via diffusion (extracellular to periplasm) | (CH3)3NO [cytosol] <-> (CH3)3NO [extracellular space] | several | - | - | -
Methanethiol Transport | MTTL [extracellular space] <-> MTTL [cytosol] | several | - | - | -
Methane Transport | Methane [extracellular space] <-> Methane [cytosol] | several | - | - | -
CO transporter via diffusion | H+ [extracellular space] + CO [cytosol] <-> H+ [cytosol] + CO [extracellular space] | several | - | - | -
Methanol diffusion | Methanol [extracellular space] <-> Methanol [cytosol] | several | - | - | -
methanol:NAD+ oxidoreductase | NAD + Methanol <-> H+ + NADH + Formaldehyde | cytosol | 1.1.1.244 | - | -
formaldehyde transport via diffusion (extracellular to periplasm) | Formaldehyde [cytosol] <-> Formaldehyde [extracellular space] | several | - | - | -
Nitrogen exchange, diffusion | N2 [extracellular space] <-> N2 [cytosol] | several | - | - | -
Ex16 | hn [extracellular space] <-> hn [cytosol] | several | - | - | -
TrnRxn_cpd03662 | n-Butanol [cytosol] <-> n-Butanol [extracellular space] | several | - | - | -
Acetone diffusion | Acetone [cytosol] <-> Acetone [extracellular space] | several | - | - | -
rxn90023_c0 | 1,3-Propanediol [cytosol] <-> 1,3-Propanediol [extracellular space] | several | - | - | -
skatole diffusion | Skatole [extracellular space] <-> Skatole [cytosol] | several | - | - | -
Butyrate transport via proton symport, reversible | H+ [extracellular space] + Butyrate [extracellular space] <-> H+ [cytosol] + Butyrate [cytosol] | several | - | - | -
ATP:dephospho-CoA 3'-phosphotransferase | ATP + Dephospho-CoA -> H+ + ADP + CoA | cytosol | 2.7.1.24 | - | -
carbonate hydro-lyase (carbon-dioxide-forming) | H+ + H2CO3 <-> H2O + CO2 | cytosol | 4.2.1.1 | - | -
UTP:alpha-D-glucose-1-phosphate uridylyltransferase | UTP + Glucose-1-phosphate <-> PPi + UDP-glucose | cytosol | 2.7.7.64, 2.7.7.9 | - | -
UDP-N-acetyl-D-glucosamine 2-epimerase | UDP-N-acetylglucosamine <-> UDP-N-acetyl-D-mannosamine | cytosol | 5.1.3.14 | - | -
GTP 7,8-8,9-dihydrolase | H2O + GTP -> 2 H+ + Formate + 7,8-Dihydroneopterin 3'-triphosphate | cytosol | 3.5.4.16 | - | -
5-formaminoimidazole-4-carboxamide-1-beta-D-ribofuranosyl 5'-monophosphate synthetase | ATP + Formate + AICAR -> Phosphate + ADP + FAICAR | cytosol | 6.3.4.-, 6.3.4.23 | - | -
oxalate formate antiporter | Formate [cytosol] + H+ [extracellular space] + Oxalate [extracellular space] <-> H+ [cytosol] + Oxalate [cytosol] + Formate [extracellular space] | several | - | - | -
Oxalate transport via proton symport | 2 H+ [extracellular space] + Oxalate [extracellular space] <-> 2 H+ [cytosol] + Oxalate [cytosol] | several | - | - | -
2-Amino-4-hydroxy-6-(erythro-1,2,3-trihydroxypropyl) dihydropteridine triphosphate phosphohydrolase (alkaline optimum) | 3 H2O + 7,8-Dihydroneopterin 3'-triphosphate -> 3 Phosphate + 2 H+ + Dihydroneopterin | cytosol | 3.1.3.2, 3.1.3.1 | - | -
2-amino-4-hydroxy-6-(D-erythro-1,2,3-trihydroxypropyl)-7,8-dihydropteridine glycolaldehyde-lyase | Dihydroneopterin -> Glycolaldehyde + 6-hydroxymethyl dihydropterin | cytosol | 4.1.2.25 | - | -
Glycoaldehydye reversible transport | Glycolaldehyde [extracellular space] <-> Glycolaldehyde [cytosol] | several | - | - | -
4-methyl-2-oxopentanoate:NAD+ oxidoreductase (CoA-mehtylpropanoylating) | NAD + CoA + 4MOP -> CO2 + NADH + Isovaleryl-CoA | cytosol | 1.2.1.25 | - | -
b-ketoacyl synthetase (Iso-C17:0) | 17 H+ + 12 NADPH + 6 Malonyl-CoA + Isovaleryl-CoA -> 5 H2O + 6 CO2 + 12 NADP + 7 CoA + fa11 | cytosol | - | - | -
FACOAL170(ISO) | ATP + CoA + fa11 -> PPi + AMP + fa11coa | cytosol | 6.2.1.2, 6.2.1.3 | - | -
Chorismate hydroxymutase | Chorismate <-> Isochorismate | cytosol | 5.4.4.2, 5.4.99.6 | - | -
menaquinone biosynthesis protein-related | H+ + 2-Oxoglutarate + Isochorismate -> CO2 + Pyruvate + SHCHC | cytosol | 2.2.1.9 | - | -
(1R,6R)-6-hydroxy-2-succinylcyclohexa-2,4-diene-1-carboxylate hydrolyase (2-succinylbenzoate-forming) | SHCHC -> H2O + Succinylbenzoate | cytosol | 4.2.1.113 | - | -
O-Succinylbenzoate:CoA ligase (AMP-forming) | ATP + CoA + Succinylbenzoate -> PPi + H+ + AMP + Succinylbenzoyl-CoA | cytosol | 6.2.1.26 | - | -
O-Succinylbenzoyl-CoA 1,4-dihydroxy-2-naphthoate-lyase | Succinylbenzoyl-CoA -> CoA + 1-4-Dihydroxy-2-naphthoate | cytosol | 4.1.3.36 | - | -
1,4-dihydroxy-2-naphthoate octaprenyltransferase | 1-4-Dihydroxy-2-naphthoate + Farnesylfarnesylgeraniol -> PPi + CO2 + 2-Demethylmenaquinol 8 | cytosol | 2.5.1.74 | - | -
S-adenosylmethione:2-demthylmenaquinole methyltransferase (menaquinone 8) | S-Adenosyl-L-methionine + 2-Demethylmenaquinol 8 -> H+ + S-Adenosyl-homocysteine + Menaquinol 8 | cytosol | 2.1.1.163 | - | -
precorrin-6Y C5,15-methyltransferase (decarboxylating) | 2 S-Adenosyl-L-methionine + Cobalt-precorrin 6B <-> H+ + CO2 + 2 S-Adenosyl-homocysteine + Cobalt-precorrin 8 | cytosol | 2.1.1.132 | - | -
2'-Deoxyuridine 5'-monophosphate phosphohydrolase | H2O + dUMP -> Phosphate + Deoxyuridine | cytosol | 3.1.3.5 | - | -
thiamin monophosphate phosphohydrolase | H2O + Thiamine phosphate -> Phosphate + Thiamin | cytosol | 3.1.3.100 | - | -
(R)-Pantoate:NADP+ 2-oxidoreductase | NADP + Pantoate <-> H+ + NADPH + 2-Dehydropantoate | cytosol | 1.1.1.169 | - | -
alpha-ribazole 5-phosphate phosphatase | H2O + alpha-Ribazole 5'-phosphate -> Phosphate + alpha-Ribazole | cytosol | 3.1.3.73 | - | -
b-ketoacyl synthetase (Anteiso-C17:0) | 17 H+ + 12 NADPH + 6 Malonyl-CoA + 2-Methylbutyryl-CoA -> 5 H2O + 6 CO2 + 12 NADP + 7 CoA + fa12 | cytosol | - | - | -
FACOAL170(anteiso) | ATP + CoA + fa12 -> PPi + AMP + fa12coa | cytosol | 6.2.1.2, 6.2.1.3 | - | -
acyl-CoA dehydrogenase (hexadecanoyl-CoA) | H+ + NADH + (2E)-Hexadecenoyl-CoA -> NAD + Palmitoyl-CoA | cytosol | - | - | -
fatty-acyl-CoA synthase (n-C18:0CoA) | 3 H+ + 2 NADPH + Malonyl-CoA + Palmitoyl-CoA -> H2O + CO2 + 2 NADP + CoA + strcoa | cytosol | - | - | -
(2E,6E)-farnesyl-diphosphate:isopentenyl-diphosphate farnesyltranstransferase (adding 5 isopentenyl units) | 5 Isopentenyldiphosphate + Farnesyldiphosphate -> 5 PPi + 5 H+ + Farnesylfarnesylgeraniol | cytosol | 2.5.1.90 | - | -
3-hydroxy-2-methylbutyryl-CoA-dehydrogenase | NAD + 3-Hydroxy-2-methyl-butyryl-CoA <-> 2 H+ + NADH + 2-Methylacetoacetyl-CoA | cytosol | 1.1.1.178 | - | -
sucrose alpha-glucohydrolase | H2O + Sucrose -> ALPHA-D-GLUCOSE + FRUCTOSE | cytosol | 3.2.1.26, 3.2.1.48 | - | -
Sedoheptulose-7-phosphate:D-glyceraldehyde-3-phosphate glycolaldehyde transferase | Glyceraldehyde3-phosphate + Sedoheptulose7-phosphate <-> D-Xylulose5-phosphate + alpha-D-Ribose 5-phosphate | cytosol | 2.2.1.1 | - | -
ATP:D-ribose-5-phosphate diphosphotransferase | ATP + alpha-D-Ribose 5-phosphate -> H+ + AMP + PRPP | cytosol | 2.7.6.1 | - | -
D-ribose-5-phosphate aldose-ketose-isomerase | alpha-D-Ribose 5-phosphate <-> D-Ribulose5-phosphate | cytosol | 5.3.1.6 | - | -
2-(2-carboxy-4-methylthiazol-5-yl)ethyl phosphate isomerase | (2R,5Z)-4-methyl-5-[2-(phosphonatooxy)ethylidene]-2,5-dihydro-1,3-thiazole-2-carboxylate -> 2-(2-Carboxy-4-methylthiazol-5-yl)ethyl phosphate | cytosol | 5.3.99.10 | - | -
5-deoxyribulose-1-phosphate aldolase | 5-deoxy-D-ribulose-1-phosphate-c0 <-> Acetaldehyde + Glycerone-phosphate | cytosol | 4.1.2.62 | - | -
acetaldehyde transport via diffusion (extracellular to periplasm) | Acetaldehyde [cytosol] <-> Acetaldehyde [extracellular space] | several | - | - | -
Nicotinamide ribonucleotide phosphohydrolase | H2O + Nicotinamide ribonucleotide -> Phosphate + N-Ribosylnicotinamide | cytosol | 3.1.3.5 | - | -
NADP+ 2'-phosphohydrolase | H2O + NADP -> Phosphate + NAD | cytosol | 3.1.3.2, 3.1.3.1 | - | -
Adenosine 5'-monophosphate phosphohydrolase | H2O + AMP -> Phosphate + Adenosine | cytosol | 3.1.3.5 | - | -
Sucrose 6-phosphate fructohydrolase | H2O + 6-Phosphosucrose -> D-glucose-6-phosphate + D-Fructose | cytosol | 3.2.1.26, 3.2.1.48 | - | -
Xanthine ion-coupled transport | H+ [extracellular space] + XAN [extracellular space] <-> H+ [cytosol] + XAN [cytosol] | several | 2.A.40.-.- | - | -
fatty-acid--CoA ligase (decanoate), peroxisomal | ATP + CoA + Decanoate -> PPi + H+ + AMP + Decanoyl-CoA | cytosol | 6.2.1.2, 6.2.1.3 | - | -
5,6-Dihydrouracil amidohydrolase | H2O + Hydrouracil -> H+ + 3-Ureidopropanoate | cytosol | 3.5.2.2 | - | -
Guanine aminohydrolase | H2O + H+ + Guanine -> NH3 + XAN | cytosol | 3.5.4.3 | - | -
Xanthosine 5'-phosphate phosphohydrolase | H2O + XMP -> Phosphate + Xanthosine | cytosol | 3.1.3.5 | - | -
acyl-coenzyme A ligase | ATP + CoA + Myristic acid -> PPi + H+ + AMP + Myristoyl-CoA | cytosol | 6.2.1.2, 6.2.1.3 | - | -
5'-nucleotidase (dIMP) | H2O + dIMP -> Phosphate + Deoxyinosine | cytosol | 3.1.3.5 | - | -
CoA transporter | CoA [extracellular space] <-> CoA [cytosol] | several | - | - | -
Sulfur:oxygen oxidoreductase | H2O + O2 + S -> H+ + Sulfite | cytosol | 1.13.11.18 | - | -
rxn02261 | H2O + 3-Hydroxypropanoyl-CoA -> 2 H+ + CoA + Hydracrylic acid | cytosol | 3.1.2.4 | - | -
3-hydroxypropanoate:NAD+ oxidoreductase | NAD + Hydracrylic acid <-> H+ + NADH + 3-Oxopropanoate | cytosol | 1.1.1.59 | - | -
rxn04782 | H+ + 3-Oxopropanoate -> CO2 + Acetaldehyde | cytosol | 4.2.1.155 | - | -
rxn02989 | 2-Amino-3-carboxymuconate semialdehyde -> H2O + Quinolinate | cytosol | - | - | -
Riboflavin permease | Riboflavin [extracellular space] <-> Riboflavin [cytosol] | several | - | - | -
acyl-coenzyme A ligase | ATP + CoA + ddca -> PPi + H+ + AMP + Lauroyl-CoA | cytosol | 6.2.1.2, 6.2.1.3 | - | -
ATP:N-acetyl-D-glucosamine 6-phosphotransferase | ATP + N-Acetyl-D-glucosamine -> H+ + ADP + N-Acetyl-D-glucosamine 6-phosphate | cytosol | 2.7.1.59 | - | -
3-Phospho-D-glycerate:NAD+ 2-oxidoreductase | NAD + 3-Phosphoglycerate <-> H+ + NADH + 3-Phosphonooxypyruvate | cytosol | 1.1.1.95 | - | -
L-2-amino-3-oxobutanoate decarboxylation (spontaneous) | H+ + L-2-Amino-acetoacetate -> CO2 + Aminoacetone | cytosol | - | - | -
Cellobiose transport via proton symport | H+ [extracellular space] + CELB [extracellular space] <-> H+ [cytosol] + CELB [cytosol] | several | - | - | -
GDP-L-fucose:beta-D-galactosyl-R 2-fucosyltransferase | GDP-L-fucose + beta-D-Galactosyl-R <-> GDP + alpha-L-Fucosyl-1,2-beta-D-galactosyl-R | cytosol | 2.4.1.69 | - | -
1-Pyrroline-4-hydroxy-2-carboxylate aminohydrolase (decyclizing) | H2O + H+ + 1-Pyrroline-4-hydroxy-2-carboxylate -> NH3 + 2,5-Dioxopentanoate | cytosol | 3.5.4.22 | - | -
fatty-acid-CoA ligase (decanoate transport via vectoral Co-A coupling) | ATP [cytosol] + CoA [cytosol] + H+ [extracellular space] + Decanoate [extracellular space] -> PPi [cytosol] + 2 H+ [cytosol] + AMP [cytosol] + Decanoyl-CoA [cytosol] | several | 6.2.1.2, 6.2.1.3 | - | -
rxn02280 | 2 H+ + 2 Ascorbate radical -> Dehydroascorbate + L-Ascorbate | cytosol | 1.11.1.11 | - | -
fatty-acid-CoA ligase (hexanoate transport via vectoral Co-A coupling) | ATP [cytosol] + CoA [cytosol] + H+ [extracellular space] + Hexanoate [extracellular space] -> PPi [cytosol] + 2 H+ [cytosol] + AMP [cytosol] + Hexanoyl-CoA [cytosol] | several | 6.2.1.2, 6.2.1.3 | - | -
fatty-acid-CoA ligase (dodecanoate transport via vectoral Co-A coupling) | ATP [cytosol] + CoA [cytosol] + H+ [extracellular space] + ddca [extracellular space] -> PPi [cytosol] + 2 H+ [cytosol] + AMP [cytosol] + Lauroyl-CoA [cytosol] | several | 6.2.1.2, 6.2.1.3 | - | -
fatty-acid-CoA ligase (octanoate transport via vectoral Co-A coupling) | ATP [cytosol] + CoA [cytosol] + H+ [extracellular space] + octanoate [extracellular space] -> PPi [cytosol] + 2 H+ [cytosol] + AMP [cytosol] + Octanoyl-CoA [cytosol] | several | 6.2.1.2, 6.2.1.3 | - | -
2-Fucosyllactose ABC transporter | H2O [cytosol] + ATP [cytosol] + 2-Fucosyllactose-e0 [extracellular space] -> Phosphate [cytosol] + H+ [cytosol] + ADP [cytosol] + 2-Fucosyllactose-c0 [cytosol] | several | - | - | -
Cytidine-5'-monophosphate phosphohydrolase | H2O + CMP -> Phosphate + Cytidine | cytosol | 3.1.3.5 | - | -
dTDP-4-dehydro-6-deoxy-alpha-D-glucopyranose:dTDP-3-dehydro-6-deoxy-alpha-D-glucopyranose isomerase | dTDP-4-oxo-6-deoxy-D-glucose <-> dTDP-3-oxo-6-deoxy-alpha-D-glucose | cytosol | 5.3.2.4 | - | -
L-tryptophan transport in via proton symport | H+ [extracellular space] + L-Tryptophan [extracellular space] <-> H+ [cytosol] + L-Tryptophan [cytosol] | several | 2.A.3.1.- | - | -
TRANS-RXNAVI-26716.ce | GTP [cytosol] + H+ [extracellular space] -> H+ [cytosol] + GTP [extracellular space] | several | - | - | -
Pantothenate reversible transport via proton symport | H+ [extracellular space] + PAN [extracellular space] <-> H+ [cytosol] + PAN [cytosol] | several | - | - | -
zinc transport via ABC system | H2O [cytosol] + ATP [cytosol] + Zn2+ [extracellular space] -> Phosphate [cytosol] + H+ [cytosol] + ADP [cytosol] + Zn2+ [cytosol] | several | 3.A.1.15.-, 7.2.2.s | LR027880_1_176 or LR027880_1_2298 or LR027880_1_2300 or LR027880_1_3377 or LR027880_1_3746 or LR027880_1_559 | -
Zn2+-exporting ATPase | H2O [cytosol] + ATP [cytosol] + Zn2+ [cytosol] -> Phosphate [cytosol] + H+ [cytosol] + ADP [cytosol] + Zn2+ [extracellular space] | several | 3.6.3.5, 7.2.2.j | LR027880_1_176 or LR027880_1_2298 or LR027880_1_2300 or LR027880_1_3377 or LR027880_1_3746 or LR027880_1_559 | -
zinc (Zn+2) transport out via proton antiport (periplasm) | Zn2+ [cytosol] + 2 H+ [extracellular space] <-> 2 H+ [cytosol] + Zn2+ [extracellular space] | several | - | - | -
ATP phosphohydrolase (polar-amino-acid-importing) | H2O [cytosol] + ATP [cytosol] + L-Lysine [extracellular space] -> Phosphate [cytosol] + H+ [cytosol] + ADP [cytosol] + L-Lysine [cytosol] | several | 3.6.3.21 | LR027880_1_199 or LR027880_1_3012 | -
L-lysine transport out via proton antiport reversible | L-Lysine [cytosol] + H+ [extracellular space] -> H+ [cytosol] + L-Lysine [extracellular space] | several | - | LR027880_1_2334 | -
Lysine transporter | L-Lysine [extracellular space] + H+ [extracellular space] <-> H+ [cytosol] + L-Lysine [cytosol] | several | - | LR027880_1_2334 | -
ATP phosphohydrolase (polar-amino-acid-importing) | H2O [cytosol] + ATP [cytosol] + L-Arginine [extracellular space] -> Phosphate [cytosol] + H+ [cytosol] + ADP [cytosol] + L-Arginine [cytosol] | several | 3.6.3.21, 3.A.1.3.- | LR027880_1_199 or LR027880_1_3012 | -
Arginine symporter | L-Arginine [extracellular space] + H+ [extracellular space] <-> H+ [cytosol] + L-Arginine [cytosol] | several | - | LR027880_1_1465 | -
L-arginine transport out via proton antiport (cytoplasm to periplasm) | L-Arginine [cytosol] + H+ [extracellular space] -> H+ [cytosol] + L-Arginine [extracellular space] | several | - | LR027880_1_1465 | -
ATP phosphohydrolase (polar-amino-acid-importing) | H2O [cytosol] + ATP [cytosol] + L-Glutamine [extracellular space] -> Phosphate [cytosol] + H+ [cytosol] + ADP [cytosol] + L-Glutamine [cytosol] | several | 3.6.3.21, 7.4.2.1 | LR027880_1_199 or LR027880_1_3012 | -
Na+ Glutamine symporter | L-Glutamine [extracellular space] + Na+ [extracellular space] <-> L-Glutamine [cytosol] + Na+ [cytosol] | several | - | LR027880_1_1203 or LR027880_1_3320 | -
L-glutamine reversible transport via proton symport | L-Glutamine [extracellular space] + H+ [extracellular space] <-> H+ [cytosol] + L-Glutamine [cytosol] | several | - | LR027880_1_1203 or LR027880_1_3320 | -
L-glutamine transport in via proton antiport (vacuolar) | L-Glutamine [cytosol] + H+ [extracellular space] -> H+ [cytosol] + L-Glutamine [extracellular space] | several | - | LR027880_1_1203 or LR027880_1_3320 | -
ornithine transport via ABC system | H2O [cytosol] + ATP [cytosol] + Ornithine [extracellular space] -> Phosphate [cytosol] + H+ [cytosol] + ADP [cytosol] + Ornithine [cytosol] | several | 3.6.3.21 | LR027880_1_199 or LR027880_1_3012 | -
Arginine permease | Ornithine [extracellular space] + H+ [extracellular space] <-> H+ [cytosol] + Ornithine [cytosol] | several | - | LR027880_1_1465 | -
ornithine mitochondrial transport via proton antiport | Ornithine [cytosol] + H+ [extracellular space] -> H+ [cytosol] + Ornithine [extracellular space] | several | - | LR027880_1_1465 | -
monosaccharide-transporting ATPase | H2O [cytosol] + ATP [cytosol] + D-Ribose [extracellular space] -> Phosphate [cytosol] + H+ [cytosol] + ADP [cytosol] + D-Ribose [cytosol] | several | 3.6.3.17 | LR027880_1_1038 or LR027880_1_2949 or LR027880_1_2993 | -
D-ribose transport out via ABC system | H2O [cytosol] + ATP [cytosol] + D-Ribose [cytosol] -> Phosphate [cytosol] + H+ [cytosol] + ADP [cytosol] + D-Ribose [extracellular space] | several | 3.A.1.2.- | LR027880_1_1038 or LR027880_1_2949 or LR027880_1_2993 | -
Cobalt-ABC transport | H2O [cytosol] + ATP [cytosol] + Co2+ [extracellular space] -> Phosphate [cytosol] + H+ [cytosol] + ADP [cytosol] + Co2+ [cytosol] | several | - | LR027880_1_1207 or LR027880_1_1343 or LR027880_1_1507 or LR027880_1_1508 or LR027880_1_1572 or LR027880_1_1684 or LR027880_1_1685 or LR027880_1_176 or LR027880_1_2068 or LR027880_1_2298 or LR027880_1_2300 or LR027880_1_3344 or LR027880_1_3723 or LR027880_1_3724 or LR027880_1_801 or LR027880_1_802 or LR027880_1_852 or LR027880_1_853 | -
Cobalt (Co+2) ABC transporter (periplasm) | H2O [cytosol] + ATP [cytosol] + Co2+ [cytosol] -> Phosphate [cytosol] + H+ [cytosol] + ADP [cytosol] + Co2+ [extracellular space] | several | - | LR027880_1_1207 or LR027880_1_1343 or LR027880_1_1507 or LR027880_1_1508 or LR027880_1_1572 or LR027880_1_1684 or LR027880_1_1685 or LR027880_1_176 or LR027880_1_2068 or LR027880_1_2298 or LR027880_1_2300 or LR027880_1_3344 or LR027880_1_3723 or LR027880_1_3724 or LR027880_1_801 or LR027880_1_802 or LR027880_1_852 or LR027880_1_853 | -
cobalt (Co+2) transport out via proton antiport (periplasm) | Co2+ [cytosol] + 2 H+ [extracellular space] <-> 2 H+ [cytosol] + Co2+ [extracellular space] | several | - | LR027880_1_821 | -
nickel transport via ABC system | H2O [cytosol] + ATP [cytosol] + Ni2+ [extracellular space] -> Phosphate [cytosol] + H+ [cytosol] + ADP [cytosol] + Ni2+ [cytosol] | several | 3.6.3.24, 7.2.2.i | LR027880_1_1207 or LR027880_1_1343 or LR027880_1_1507 or LR027880_1_1508 or LR027880_1_1572 or LR027880_1_1684 or LR027880_1_1685 or LR027880_1_176 or LR027880_1_2068 or LR027880_1_2300 or LR027880_1_3365 or LR027880_1_3723 or LR027880_1_3724 or LR027880_1_801 or LR027880_1_802 or LR027880_1_852 or LR027880_1_853 | -
Nickle (Ni+2) ABC transporter (periplasm) | H2O [cytosol] + ATP [cytosol] + Ni2+ [cytosol] -> Phosphate [cytosol] + H+ [cytosol] + ADP [cytosol] + Ni2+ [extracellular space] | several | - | LR027880_1_1207 or LR027880_1_1343 or LR027880_1_1507 or LR027880_1_1508 or LR027880_1_1572 or LR027880_1_1684 or LR027880_1_1685 or LR027880_1_176 or LR027880_1_2068 or LR027880_1_2300 or LR027880_1_3365 or LR027880_1_3723 or LR027880_1_3724 or LR027880_1_801 or LR027880_1_802 or LR027880_1_852 or LR027880_1_853 | -
nickle (Ni+2) transport out via proton antiport (periplasm) | Ni2+ [cytosol] + 2 H+ [extracellular space] <-> 2 H+ [cytosol] + Ni2+ [extracellular space] | several | - | LR027880_1_821 | -
ATP phosphohydrolase (polar-amino-acid-importing) | H2O [cytosol] + ATP [cytosol] + L-Cysteine [extracellular space] -> Phosphate [cytosol] + H+ [cytosol] + ADP [cytosol] + L-Cysteine [cytosol] | several | 3.6.3.21 | LR027880_1_199 or LR027880_1_2337 or LR027880_1_3012 | -
L-cysteine export via ABC system (cytoplasm to periplasm) | H2O [cytosol] + ATP [cytosol] + L-Cysteine [cytosol] -> Phosphate [cytosol] + H+ [cytosol] + ADP [cytosol] + L-Cysteine [extracellular space] | several | - | LR027880_1_199 or LR027880_1_2337 or LR027880_1_3012 | -
L-cysteine reversible transport via proton symport | H+ [extracellular space] + L-Cysteine [extracellular space] <-> H+ [cytosol] + L-Cysteine [cytosol] | several | - | LR027880_1_821 | -
L-asparagine transport in via proton symport | H+ [extracellular space] + L-Asparagine [extracellular space] <-> H+ [cytosol] + L-Asparagine [cytosol] | several | - | LR027880_1_1203 or LR027880_1_3320 | -
L-asparagine transport in via proton antiport (vacuolar) | L-Asparagine [cytosol] + H+ [extracellular space] -> H+ [cytosol] + L-Asparagine [extracellular space] | several | - | LR027880_1_1203 or LR027880_1_3320 | -
L-asparagine transport via ABC system (periplasm) | H2O [cytosol] + ATP [cytosol] + L-Asparagine [extracellular space] -> Phosphate [cytosol] + H+ [cytosol] + ADP [cytosol] + L-Asparagine [cytosol] | several | 3.6.3.21 | LR027880_1_199 or LR027880_1_3012 | -
calcium efflux  via ABC system | H2O [cytosol] + ATP [cytosol] + Ca2+ [cytosol] -> Phosphate [cytosol] + H+ [cytosol] + ADP [cytosol] + Ca2+ [extracellular space] | several | 3.6.3.-, 3.6.3.8, 7.2.2.h | LR027880_1_1581 or LR027880_1_2147 or LR027880_1_2300 or LR027880_1_3365 or LR027880_1_3437 | -
calcium transport via ABC system | H2O [cytosol] + ATP [cytosol] + Ca2+ [extracellular space] -> Phosphate [cytosol] + H+ [cytosol] + ADP [cytosol] + Ca2+ [cytosol] | several | 3.6.3.- | LR027880_1_1581 or LR027880_1_2147 or LR027880_1_2300 or LR027880_1_3365 or LR027880_1_3437 | -
Cadmium-translocating P-type ATPase | H2O [cytosol] + ATP [cytosol] + Cd2+ [cytosol] -> Phosphate [cytosol] + H+ [cytosol] + ADP [cytosol] + Cd2+ [extracellular space] | several | 3.6.3.3, 3.6.3.46, 3.A.3.-.- | LR027880_1_176 or LR027880_1_2298 or LR027880_1_2300 or LR027880_1_3365 or LR027880_1_3437 | -
cadmium (Cd+2) transport out via proton antiport (periplasm) | H+ [extracellular space] + Cd2+ [cytosol] <-> H+ [cytosol] + Cd2+ [extracellular space] | several | - | - | -
cadmium transport in via ABC system | H2O [cytosol] + ATP [cytosol] + Cd2+ [extracellular space] -> Phosphate [cytosol] + H+ [cytosol] + ADP [cytosol] + Cd2+ [cytosol] | several | - | LR027880_1_176 or LR027880_1_2298 or LR027880_1_2300 or LR027880_1_3365 or LR027880_1_3437 | -
Copper-transporting ATPase | H2O [cytosol] + ATP [cytosol] + Cu2+ [cytosol] -> Phosphate [cytosol] + H+ [cytosol] + ADP [cytosol] + Cu2+ [extracellular space] | several | 3.6.3.-, 3.6.3.4, 3.A.3.-.- | LR027880_1_176 or LR027880_1_2298 or LR027880_1_2300 | -
copper transport out via proton antiport | H+ [extracellular space] + Cu2+ [cytosol] <-> H+ [cytosol] + Cu2+ [extracellular space] | several | - | LR027880_1_821 | -
Copper transport via ABC system | H2O [cytosol] + ATP [cytosol] + Cu2+ [extracellular space] -> Phosphate [cytosol] + H+ [cytosol] + ADP [cytosol] + Cu2+ [cytosol] | several | - | LR027880_1_176 or LR027880_1_2298 or LR027880_1_2300 | -
melibiose transport in via symport | H+ [extracellular space] + Melibiose [extracellular space] <-> H+ [cytosol] + Melibiose [cytosol] | several | - | LR027880_1_1538 | -
melibiose transport in via antiport (periplasm) | Melibiose [cytosol] + H+ [extracellular space] -> H+ [cytosol] + Melibiose [extracellular space] | several | - | LR027880_1_1538 | -
nitrite transport in via proton symport, reversible | H+ [extracellular space] + Nitrite [extracellular space] <-> H+ [cytosol] + Nitrite [cytosol] | several | - | LR027880_1_3946 | -
nitrite transport out via proton antiport | H+ [extracellular space] + Nitrite [cytosol] -> H+ [cytosol] + Nitrite [extracellular space] | several | - | LR027880_1_3946 | -